Pathway: Cationic antimicrobial peptide (CAMP) resistance - Shewanella sp. YLB-09
KEGG pathway shey01503
Organism: Shewanella sp. YLB-09 (Prokaryotes > Bacteria > other Gammaproteobacteria > Shewanella)
The steps and any description are KEGG's general ones. This genome's genes are matched to them by orthology.
Only part of this genome's gene assignments is listed here.
Class: Human Diseases > Drug resistance: antimicrobial

[Interactions and regulation (reference wiring, genes placed by orthology)]
  lpxA activates KDO2-lipid A.

[Genes]
  lpxA (FS418_18610): UDP-N-acetylglucosamine acyltransferase [K00677; EC 2.3.1.129]
